Pathway: Pentose and glucuronate interconversions - Pantoea sp. PSNIH1
KEGG pathway pant00040
Organism: Pantoea sp. PSNIH1 (Prokaryotes > Bacteria > Enterobacteria > Pantoea)
Genes are placed on KEGG's reference pathway by orthology. The organism may not use every step.
Class: Metabolism > Carbohydrate metabolism

## Reactions
  UDP-glucose <=> UDP-glucuronate. UDP-glucose + H2O + 2 NAD+ <=> UDP-glucuronate + 2 NADH + 2 H+ (R00286, EC 1.1.1.22). Catalysed by UDPglucose 6-dehydrogenase: PSNIH1_14210.
  Xylitol <=> D-Xylulose. Xylitol + NAD+ <=> D-Xylulose + NADH + H+ (R01896, EC 1.1.1.9). Catalysed by D-xylulose reductase: PSNIH1_00765.
  D-Xylulose <=> D-Xylulose 5-phosphate. ATP + D-Xylulose <=> ADP + D-Xylulose 5-phosphate (R01639, EC 2.7.1.17). Catalysed by xylulokinase: PSNIH1_00090, PSNIH1_00760.
  D-Glucose 1-phosphate => UDP-glucose. UTP + D-Glucose 1-phosphate <=> Diphosphate + UDP-glucose (R00289, EC 2.7.7.9). Catalysed by UTP--glucose-1-phosphate uridylyltransferase: PSNIH1_14215, PSNIH1_15950.
  3-Dehydro-L-gulonate => 3-Dehydro-L-gulonate 6-phosphate. 3-Dehydro-L-gulonate + ATP <=> 3-Dehydro-L-gulonate 6-phosphate + ADP (R07127, EC 2.7.1.53). Catalysed by L-xylulokinase: PSNIH1_13515.
  L-Xylulose <=> L-Xylulose 5-phosphate. ATP + L-Xylulose <=> ADP + L-Xylulose 5-phosphate (R01901, EC 2.7.1.53). Catalysed by L-xylulokinase: PSNIH1_13515.
  D-Xylulose <=> D-Lyxose (R01898, EC 5.3.1.15). Catalysed by D-lyxose ketol-isomerase: PSNIH1_00770.
  D-Ribulose 5-phosphate <=> D-Xylulose 5-phosphate (R01529, EC 5.1.3.1). Catalysed by ribulose-phosphate 3-epimerase: PSNIH1_04610.
  D-Ribulose <=> D-Ribulose 5-phosphate. ATP + D-Ribulose <=> ADP + D-Ribulose 5-phosphate (R01526, EC 2.7.1.16). Catalysed by L-ribulokinase: PSNIH1_12855.
  L-Arabinose <=> L-Ribulose (R01761, EC 5.3.1.4). Catalysed by L-arabinose isomerase: PSNIH1_12850.
  L-Ribulose <=> L-Ribulose 5-phosphate. ATP + L-Ribulose <=> ADP + L-Ribulose 5-phosphate (R02439, EC 2.7.1.16). Catalysed by L-ribulokinase: PSNIH1_12855.
  L-Ribulose 5-phosphate <=> D-Xylulose 5-phosphate (R05850, EC 5.1.3.4). Catalysed by L-ribulose-5-phosphate 4-epimerase: araD (PSNIH1_13985).
  D-Arabitol <=> D-Xylulose. D-Arabitol + NAD+ <=> D-Xylulose + NADH + H+ (R05604, EC 1.1.1.11). Catalysed by D-arabinitol 4-dehydrogenase: PSNIH1_00095.
